Metabolic pathways - Hipposideros armiger (great roundleaf bat) (part 10 of 14)
KEGG pathway hai01100
Organism: Hipposideros armiger (great roundleaf bat) (Eukaryotes > Animals > Mammals > Chiroptera)
Genes are placed on KEGG's reference pathway by orthology. The organism may not use every step.

[Further reactions]
* Nicotinate D-ribonucleotide <=> Nicotinate D-ribonucleoside. Nicotinate D-ribonucleotide + H2O <=> Nicotinate D-ribonucleoside + Orthophosphate (R03346, EC 3.1.3.5). Catalysed by 5'-nucleotidase: NT5C2, NT5C, NT5C1B, NT5M, NT5C1A; 5'-nucleotidase: NT5E.
* Nicotinate D-ribonucleoside <=> Nicotinate. Nicotinate D-ribonucleoside + Orthophosphate <=> Nicotinate + alpha-D-Ribose 1-phosphate + H+ (R02295, EC 2.4.2.1). Catalysed by purine-nucleoside phosphorylase: PNP.
* Nicotinate D-ribonucleotide <=> Nicotinate D-ribonucleoside. Nicotinate D-ribonucleotide + ADP <=> Nicotinate D-ribonucleoside + ATP (R03347, EC 2.7.1.173). Catalysed by nicotinamide/nicotinate riboside kinase: NMRK1 (109387009), NMRK2 (109388593).
* NAD+ <=> Nicotinamide. NAD+ + H2O <=> Nicotinamide + ADP-ribose (R00102, EC 3.2.2.6). Catalysed by ADP-ribosyl cyclase 1: CD38 (109372167); ADP-ribosyl cyclase 2: BST1 (109372831); NAD(+) hydrolase SARM1: SARM1 (109385103).
* NAD+ <=> NADP+. ATP + NAD+ <=> ADP + NADP+ (R00104, EC 2.7.1.23). Catalysed by NAD+ kinase: NADK2 (109387043), NADK (109391193).
* NAD+ <=> Nicotinamide. NAD+ + Histone N6-acetyl-L-lysine + H2O <=> Nicotinamide + Histone-L-lysine + O-Acetyl-ADP-ribose + H+ (R10633, EC 2.3.1.286). Catalysed by NAD-dependent protein deacetylase sirtuin 1: SIRT1 (109371987); NAD-dependent protein deacetylase sirtuin 2: SIRT2 (109395378); NAD-dependent protein deacetylase sirtuin 3: SIRT3 (109378085); NAD-dependent protein deacetylase/lipoamidase sirtuin 4: SIRT4 (109386137); NAD-dependent protein deacetylase sirtuin 5: SIRT5 (109393189); NAD-dependent protein deacetylase sirtuin 6: SIRT6 (109388637); NAD-dependent protein deacetylase sirtuin 7: SIRT7 (109393057).
* NAD+ <=> Nicotinamide. NAD+ + Protein N6-acetyl-L-lysine + H2O <=> Nicotinamide + Protein lysine + O-Acetyl-ADP-ribose + H+ (R10634, EC 2.3.1.286). Catalysed by NAD-dependent protein deacetylase sirtuin 1: SIRT1; NAD-dependent protein deacetylase sirtuin 2: SIRT2; NAD-dependent protein deacetylase sirtuin 3: SIRT3; NAD-dependent protein deacetylase/lipoamidase sirtuin 4: SIRT4; NAD-dependent protein deacetylase sirtuin 5: SIRT5; NAD-dependent protein deacetylase sirtuin 6: SIRT6; NAD-dependent protein deacetylase sirtuin 7: SIRT7.
* NAD+ <=> NADP+. NADPH + NAD+ + H+ <=> NADP+ + NADH + H+ (R13176, EC 7.1.1.1). Catalysed by proton-translocating NAD(P)+ transhydrogenase: NNT (109392853).
* dGDP <=> dGTP. dGTP + Pyruvate <=> dGDP + Phosphoenolpyruvate (R01858, EC 2.7.1.40). Catalysed by pyruvate kinase: PKM; pyruvate kinase isozymes R/L: PKLR.
* dGDP <=> dGMP. ATP + dGMP <=> ADP + dGDP (R02090, EC 2.7.4.8). Catalysed by guanylate kinase: GUK1.
* dCDP <=> dCMP. ATP + dCMP <=> ADP + dCDP (R01665, EC 2.7.4.14). Catalysed by UMP-CMP kinase: CMPK1; UMP-CMP kinase 2, mitochondrial: CMPK2.
* dCDP <=> dCMP. dCDP + H2O <=> dCMP + Orthophosphate (R01667, EC 3.6.1.12). Catalysed by dCTP diphosphatase: DCTPP1.
* Links Enzyme N6-(lipoyl)lysine + 4-Methyl-2-oxopentanoate and [Dihydrolipoyllysine-residue (2-methylpropanoyl)transferase] S-(3-methylbutanoyl)dihydrolipoyllysine. 4-Methyl-2-oxopentanoate + Enzyme N6-(lipoyl)lysine <=> [Dihydrolipoyllysine-residue (2-methylpropanoyl)transferase] S-(3-methylbutanoyl)dihydrolipoyllysine + CO2 (R01702, EC 1.2.4.4). Catalysed by 2-oxoisovalerate dehydrogenase E1 component subunit alpha: BCKDHA; 2-oxoisovalerate dehydrogenase E1 component subunit beta: BCKDHB.
* L-Arginine <=> N(omega)-Hydroxyarginine. L-Arginine + Oxygen + NADPH + H+ <=> N(omega)-Hydroxyarginine + NADP+ + H2O (R00558, EC 1.14.13.39). Catalysed by nitric-oxide synthase, brain: NOS1 (109382238); nitric-oxide synthase, inducible: NOS2 (109385084); nitric-oxide synthase, endothelial: NOS3 (109389680).
* N(omega)-Hydroxyarginine <=> Nitric oxide. NADPH + 2 N(omega)-Hydroxyarginine + 2 Oxygen + H+ <=> NADP+ + 2 Nitric oxide + 2 L-Citrulline + 2 H2O (R00111, EC 1.14.13.39). Catalysed by nitric-oxide synthase, brain: NOS1; nitric-oxide synthase, inducible: NOS2; nitric-oxide synthase, endothelial: NOS3.
* 4-Guanidinobutanoate <=> 4-Aminobutanoate. L-Arginine + 4-Aminobutanoate <=> L-Ornithine + 4-Guanidinobutanoate (R01989, EC 2.1.4.1). Catalysed by glycine amidinotransferase: GATM.
* 4-Aminobutanoate <=> Homocarnosine. ATP + L-Histidine + 4-Aminobutanoate <=> ADP + Orthophosphate + Homocarnosine (R01991, EC 6.3.2.11). Catalysed by carnosine synthase: CARNS1.
* 4-Aminobutanoate <=> Homocarnosine. Homocarnosine + H2O <=> 4-Aminobutanoate + L-Histidine (R01992, EC 3.4.13.18, 3.4.13.20). Catalysed by beta-Ala-His dipeptidase: CNDP1; cytosolic nonspecific dipeptidase: CNDP2.
* 4-Guanidinobutanoate <=> 4-Aminobutanoate. 4-Guanidinobutanoate + H2O <=> 4-Aminobutanoate + Urea (R01990, EC 3.5.3.7). Catalysed by taurocyamine/4-guanidinobutanoate/3-guanidinopropanoate hydrolase: AGMAT (109389379).
* D-Arginine <=> 5-Guanidino-2-oxopentanoate. D-Arginine + H2O + Oxygen <=> 5-Guanidino-2-oxopentanoate + Ammonia + Hydrogen peroxide (R02923, EC 1.4.3.3). Catalysed by D-amino-acid oxidase: DAO.
* L-Citrulline <=> L-Arginine. 2 L-Arginine + 4 Oxygen + 3 NADPH + 3 H+ <=> 2 Nitric oxide + 2 L-Citrulline + 3 NADP+ + 4 H2O (R00557, EC 1.14.13.39). Catalysed by nitric-oxide synthase, brain: NOS1; nitric-oxide synthase, inducible: NOS2; nitric-oxide synthase, endothelial: NOS3.
* Pyridoxal phosphate <=> Pyridoxamine phosphate. Pyridoxamine phosphate + H2O + Oxygen <=> Pyridoxal phosphate + Ammonia + Hydrogen peroxide (R00277, EC 1.4.3.5). Catalysed by pyridoxamine 5'-phosphate oxidase: PNPO.
* Pyridoxamine phosphate <=> Pyridoxamine. ATP + Pyridoxamine <=> ADP + Pyridoxamine phosphate (R02493, EC 2.7.1.35). Catalysed by pyridoxine kinase: PDXK.
* Pyridoxamine phosphate <=> Pyridoxamine. Pyridoxamine + Orthophosphate <=> Pyridoxamine phosphate + H2O (R02494, EC 3.1.3.74). Catalysed by pyridoxal phosphatase: PDXP; pyridoxal phosphate phosphatase PHOSPHO2: PHOSPHO2.
* D-Gluconic acid <=> D-Glucono-1,5-lactone. D-Glucono-1,5-lactone + H2O <=> D-Gluconic acid (R01519, EC 3.1.1.17). Catalysed by gluconolactonase: RGN.
* D-Gluconic acid <=> 6-Phospho-D-gluconate. ATP + D-Gluconic acid <=> ADP + 6-Phospho-D-gluconate (R01737, EC 2.7.1.12). Catalysed by gluconokinase: IDNK (109374024).
* Tryptamine <=> Indole-3-acetaldehyde. Tryptamine + H2O + Oxygen <=> Indole-3-acetaldehyde + Ammonia + Hydrogen peroxide (R02173, EC 1.4.3.22, 1.4.3.4). Catalysed by monoamine oxidase: MAOB, MAOA; diamine oxidase: AOC1 (109389675).
* Pregnenolone <=> 3beta-Hydroxypregn-5-en-20-one sulfate. Pregnenolone + Sulfate <=> 3beta-Hydroxypregn-5-en-20-one sulfate + H2O (R08942, EC 3.1.6.2). Catalysed by steryl-sulfatase: STS.
* Pregnenolone <=> 3beta-Hydroxypregn-5-en-20-one sulfate. Pregnenolone + 3'-Phosphoadenylyl sulfate <=> 3beta-Hydroxypregn-5-en-20-one sulfate + Adenosine 3',5'-bisphosphate (R08978, EC 2.8.2.2). Catalysed by alcohol sulfotransferase: SULT2B1.
* 17alpha-Hydroxyprogesterone <=> Androstenedione. 17alpha-Hydroxyprogesterone + [Reduced NADPH---hemoprotein reductase] + Oxygen <=> Androstenedione + Acetate + [Oxidized NADPH---hemoprotein reductase] + H2O (R08518, EC 1.14.14.32). Catalysed by steroid 17alpha-monooxygenase / 17alpha-hydroxyprogesterone deacetylase: CYP17A1.
* Androstenedione <=> 11beta-Hydroxyandrost-4-ene-3,17-dione. 2 Reduced adrenal ferredoxin + Androstenedione + Oxygen + 2 H+ <=> 11beta-Hydroxyandrost-4-ene-3,17-dione + 2 Oxidized adrenal ferredoxin + H2O (R02725, EC 1.14.15.4). Catalysed by steroid 11beta-monooxygenase: 109390820.
* 11beta-Hydroxyandrost-4-ene-3,17-dione <=> Adrenosterone. 11beta-Hydroxyandrost-4-ene-3,17-dione + NADP+ <=> Adrenosterone + NADPH + H+ (R04758, EC 1.1.1.146). Catalysed by corticosteroid 11-beta-dehydrogenase isozyme 1: HSD11B1L.
* Androstenedione <=> 5alpha-Androstane-3,17-dione. 5alpha-Androstane-3,17-dione + NADP+ <=> Androstenedione + NADPH + H+ (R10242, EC 1.3.1.22). Catalysed by 3-oxo-5-alpha-steroid 4-dehydrogenase 1: SRD5A1; 3-oxo-5-alpha-steroid 4-dehydrogenase 2: SRD5A2; 3-oxo-5-alpha-steroid 4-dehydrogenase 3 / polyprenol reductase: SRD5A3.
* 5alpha-Androstane-3,17-dione <=> Dihydrotestosterone. 5alpha-Androstane-3,17-dione + NADPH + H+ <=> Dihydrotestosterone + NADP+ (R13220, EC 1.1.1.51, 1.1.1.64). Catalysed by aldo-keto reductase family 1 member C3: 109378613; testosterone 17beta-dehydrogenase (NADP+): HSD17B3.
* 5alpha-Androstane-3,17-dione <=> Dihydrotestosterone. 5alpha-Androstane-3,17-dione + NADH + H+ <=> Dihydrotestosterone + NAD+ (R13221, EC 1.1.1.51). Catalysed by aldo-keto reductase family 1 member C3: 109378613.
* Androsterone <=> 5alpha-Androstane-3,17-dione. Androsterone + NAD+ <=> 5alpha-Androstane-3,17-dione + NADH + H+ (R02476, EC 1.1.1.-). Catalysed by 11-cis-retinol dehydrogenase / 3alpha-hydroxysteroid dehydrogenase: RDH5; retinol dehydrogenase / 3alpha-hydroxysteroid dehydrogenase: DHRS9.
* Androsterone <=> Androsterone glucuronide. Androsterone + UDP-glucuronate <=> Androsterone glucuronide + UDP (R02478, EC 2.4.1.17). Catalysed by glucuronosyltransferase: 109375062, 109376175, 109376177, 109376178, 109376179, 109377020, 109377021.
* Progesterone <=> 5beta-Pregnane-3,20-dione. 5beta-Pregnane-3,20-dione + Acceptor <=> Progesterone + Reduced acceptor (R02215, EC 1.3.99.6). Catalysed by 3-oxo-5-beta-steroid 4-dehydrogenase: AKR1D1.
* Progesterone <=> 11beta-Hydroxyprogesterone. Progesterone + 2 Reduced ferredoxin + Oxygen + 2 H+ <=> 11beta-Hydroxyprogesterone + 2 Oxidized ferredoxin + H2O (R02218, EC 1.14.15.4). Catalysed by steroid 11beta-monooxygenase: 109390820.
* 11beta-Hydroxyprogesterone <=> Corticosterone. 11beta-Hydroxyprogesterone + [Reduced NADPH---hemoprotein reductase] + Oxygen <=> Corticosterone + [Oxidized NADPH---hemoprotein reductase] + H2O (R03849, EC 1.14.14.16). Catalysed by steroid 21-monooxygenase: CYP21A2.
* Progesterone <=> 5beta-Pregnane-3,20-dione. Progesterone + NADPH + H+ <=> 5beta-Pregnane-3,20-dione + NADP+ (R02219, EC 1.3.1.3). Catalysed by 3-oxo-5-beta-steroid 4-dehydrogenase: AKR1D1.
* Dehydroepiandrosterone <=> Dehydroepiandrosterone sulfate. Dehydroepiandrosterone sulfate + H2O <=> Dehydroepiandrosterone + Sulfate (R03404, EC 3.1.6.2). Catalysed by steryl-sulfatase: STS.
* Dehydroepiandrosterone <=> Dehydroepiandrosterone sulfate. 3'-Phosphoadenylyl sulfate + Dehydroepiandrosterone <=> Adenosine 3',5'-bisphosphate + Dehydroepiandrosterone sulfate (R03405, EC 2.8.2.2). Catalysed by alcohol sulfotransferase: SULT2B1.
* Estrone <=> Estrone 3-sulfate. 3'-Phosphoadenylyl sulfate + Estrone <=> Adenosine 3',5'-bisphosphate + Estrone 3-sulfate (R02350, EC 2.8.2.4). Catalysed by estrone sulfotransferase: 109377024.
* Estrone <=> Estradiol-17beta. Estradiol-17beta + NAD+ <=> Estrone + NADH + H+ (R02352, EC 1.1.1.51, 1.1.1.62). Catalysed by 17beta-estradiol 17-dehydrogenase: HSD17B1 (109395793); aldo-keto reductase family 1 member C3: 109378613; 17beta-estradiol 17-dehydrogenase / very-long-chain 3-oxoacyl-CoA reductase: HSD17B12 (109391968); 17beta-estradiol 17-dehydrogenase / 3alpha(17beta)-hydroxysteroid dehydrogenase (NAD+): HSD17B2; 17beta-estradiol 17-dehydrogenase / 3alpha(17beta)-hydroxysteroid dehydrogenase (NAD+) / 3-oxoacyl-[acyl-carrier protein] reductase alpha subunit: HSD17B8; 17beta-estradiol 17-dehydrogenase / 3beta-hydroxysteroid 3-dehydrogenase: HSD17B7.
* Estradiol-17beta <=> 19-Oxotestosterone. 19-Oxotestosterone + Oxygen + [Reduced NADPH---hemoprotein reductase] <=> Estradiol-17beta + Formate + [Oxidized NADPH---hemoprotein reductase] + H2O (R03087, EC 1.14.14.14). Catalysed by aromatase: CYP19A1.
* 19-Oxotestosterone <=> 19-Hydroxytestosterone. 19-Hydroxytestosterone + [Reduced NADPH---hemoprotein reductase] + Oxygen <=> 19-Oxotestosterone + [Oxidized NADPH---hemoprotein reductase] + 2 H2O (R04761, EC 1.14.14.14). Catalysed by aromatase: CYP19A1.
* 19-Hydroxytestosterone <=> Testosterone. Testosterone + [Reduced NADPH---hemoprotein reductase] + Oxygen <=> 19-Hydroxytestosterone + [Oxidized NADPH---hemoprotein reductase] + H2O (R02501, EC 1.14.14.14). Catalysed by aromatase: CYP19A1.
* Testosterone <=> Androstenediol. Testosterone + H+ + NADH <=> Androstenediol + NAD+ (R02499, EC 1.1.1.145, 5.3.3.1). Catalysed by 3beta-hydroxy-Delta5-steroid dehydrogenase / steroid Delta-isomerase: HSD3B2.
* Androstenediol <=> Dehydroepiandrosterone. Androstenediol + NAD+ <=> Dehydroepiandrosterone + NADH + H+ (R03406, EC 1.1.1.51). Catalysed by aldo-keto reductase family 1 member C3: 109378613.
* Androstenediol <=> Dehydroepiandrosterone. Androstenediol + NADP+ <=> Dehydroepiandrosterone + NADPH + H+ (R03407, EC 1.1.1.51). Catalysed by aldo-keto reductase family 1 member C3: 109378613.
* Estradiol-17beta <=> Estriol. Estradiol-17beta + H+ + Oxygen + NADPH <=> Estriol + NADP+ + H2O (R03089, EC 1.14.14.1). Catalysed by cytochrome P450 family 1 subfamily A1: CYP1A1.
* Estriol <=> 16alpha-Hydroxyestrone. Estriol + NAD+ <=> 16alpha-Hydroxyestrone + NADH + H+ (R04681, EC 1.1.1.62). Catalysed by 17beta-estradiol 17-dehydrogenase: HSD17B1; 17beta-estradiol 17-dehydrogenase / very-long-chain 3-oxoacyl-CoA reductase: HSD17B12; 17beta-estradiol 17-dehydrogenase / 3alpha(17beta)-hydroxysteroid dehydrogenase (NAD+): HSD17B2; 17beta-estradiol 17-dehydrogenase / 3alpha(17beta)-hydroxysteroid dehydrogenase (NAD+) / 3-oxoacyl-[acyl-carrier protein] reductase alpha subunit: HSD17B8; 17beta-estradiol 17-dehydrogenase / 3beta-hydroxysteroid 3-dehydrogenase: HSD17B7.
* Estriol <=> 16alpha-Hydroxyestrone. Estriol + NADP+ <=> 16alpha-Hydroxyestrone + NADPH + H+ (R04682, EC 1.1.1.62). Catalysed by 17beta-estradiol 17-dehydrogenase: HSD17B1; 17beta-estradiol 17-dehydrogenase / very-long-chain 3-oxoacyl-CoA reductase: HSD17B12; 17beta-estradiol 17-dehydrogenase / 3alpha(17beta)-hydroxysteroid dehydrogenase (NAD+): HSD17B2; 17beta-estradiol 17-dehydrogenase / 3alpha(17beta)-hydroxysteroid dehydrogenase (NAD+) / 3-oxoacyl-[acyl-carrier protein] reductase alpha subunit: HSD17B8; 17beta-estradiol 17-dehydrogenase / 3beta-hydroxysteroid 3-dehydrogenase: HSD17B7.
* Estrone <=> Estradiol-17beta. Estradiol-17beta + NADP+ <=> Estrone + NADPH + H+ (R02353, EC 1.1.1.51, 1.1.1.62). Catalysed by 17beta-estradiol 17-dehydrogenase: HSD17B1; aldo-keto reductase family 1 member C3: 109378613; 17beta-estradiol 17-dehydrogenase / very-long-chain 3-oxoacyl-CoA reductase: HSD17B12; 17beta-estradiol 17-dehydrogenase / 3alpha(17beta)-hydroxysteroid dehydrogenase (NAD+): HSD17B2; 17beta-estradiol 17-dehydrogenase / 3alpha(17beta)-hydroxysteroid dehydrogenase (NAD+) / 3-oxoacyl-[acyl-carrier protein] reductase alpha subunit: HSD17B8; 17beta-estradiol 17-dehydrogenase / 3beta-hydroxysteroid 3-dehydrogenase: HSD17B7.
* Estrone <=> 16alpha-Hydroxyestrone. Estrone + H+ + Oxygen + NADPH <=> 16alpha-Hydroxyestrone + NADP+ + H2O (R02356, EC 1.14.14.1). Catalysed by cytochrome P450 family 3 subfamily A: 109378053.
* Thymine <=> Thymidine. Thymidine + Orthophosphate <=> Thymine + 2-Deoxy-D-ribose 1-phosphate (R01570, EC 2.4.2.4). Catalysed by thymidine phosphorylase: TYMP (109396624).
* Thymidine <=> dTMP. ATP + Thymidine <=> ADP + dTMP (R01567, EC 2.7.1.21). Catalysed by thymidine kinase: TK1 (109383734), TK2 (109390221).
* dTMP <=> dTDP. dTDP + H2O <=> dTMP + Orthophosphate (R02092, EC 3.6.1.5). Catalysed by apyrase: ENTPD1, ENTPD8, ENTPD3.
* dTDP <=> dTTP. dTTP + H2O <=> dTDP + Orthophosphate (R02095, EC 3.6.1.5). Catalysed by apyrase: ENTPD1, ENTPD8, ENTPD3.
* dTTP <=> dTMP. dTTP + H2O <=> dTMP + Diphosphate (R11323, EC 3.6.1.9, 3.6.1.-). Catalysed by ectonucleotide pyrophosphatase/phosphodiesterase family member 1/3: ENPP1; putative bifunctional nucleoside triphosphate pyrophosphatase / methyltransferase: ASMTL.
* Thymidine <=> dTMP. dTMP + H2O <=> Thymidine + Orthophosphate (R01569, EC 3.1.3.5, 3.1.3.89). Catalysed by 5'-nucleotidase: NT5C2, NT5C, NT5C1B, NT5M, NT5C1A; 5'-deoxynucleotidase: HDDC2; 5'-nucleotidase: NT5E.
* iGb3-Cer + UDP-N-acetyl-D-galactosamine <=> iGb4-Cer. UDP-N-acetyl-D-galactosamine + iGb3-Cer <=> UDP + iGb4-Cer (R11321, EC 2.4.1.79). Catalysed by galactosylgalactosylglucosylceramide beta-D-acetylgalactosaminyltransferase: B3GALNT1.
* iGb4-Cer + UDP-N-acetyl-D-galactosamine <=> (Gal)2 (GalNAc)2 (Glc)1 (Cer)1. UDP-N-acetyl-D-galactosamine + iGb4-Cer <=> UDP + G02977 (R11322, EC 2.4.1.88). Catalysed by globoside alpha-N-acetylgalactosaminyltransferase: GBGT1 (109381005).
* Thomsen-Friedenreich antigen <=> Sialyl T antigen. CMP-N-acetylneuraminate + Thomsen-Friedenreich antigen <=> CMP + Sialyl T antigen (R05913, EC 2.4.3.4). Catalysed by beta-galactoside alpha-2,3-sialyltransferase (sialyltransferase 4A): ST3GAL1 (109387429); beta-galactoside alpha-2,3-sialyltransferase (sialyltransferase 4B): ST3GAL2 (109388875).
* Sialyl T antigen <=> (Gal)1 (GalNAc)1 (Neu5Ac)2 (Ser/Thr)1. CMP-N-acetylneuraminate + Sialyl T antigen <=> CMP + G00027 (R05914, EC 2.4.3.3, 2.4.3.7). Catalysed by N-acetylgalactosaminide alpha-2,6-sialyltransferase (sialyltransferase 7C): ST6GALNAC3 (109383481); N-acetylgalactosaminide alpha-2,6-sialyltransferase (sialyltransferase 7D): ST6GALNAC4 (109379933); alpha-N-acetylgalactosaminide alpha-2,6-sialyltransferase (sialyltransferase 7A): ST6GALNAC1 (109383649); alpha-N-acetylgalactosaminide alpha-2,6-sialyltransferase (sialyltransferase 7B): ST6GALNAC2 (109383653).
* (GalNAc)1 (GlcNAc)1 (Ser/Thr)1 <=> (Gal)1 (GalNAc)1 (GlcNAc)1 (Ser/Thr)1. UDP-D-galactose + G00031 <=> UDP + G00032 (R07628, EC 2.4.1.-). Catalysed by beta-1,4-galactosyltransferase 5: B4GALT5.
* Biotin <=> Biotinyl-5'-AMP. ATP + Biotin <=> Diphosphate + Biotinyl-5'-AMP (R01074, EC 6.3.4.10, 6.3.4.11, 6.3.4.15, 6.3.4.9). Catalysed by biotin---protein ligase: HLCS (109391229).
* Biotinyl-5'-AMP <=> Holo-[carboxylase]. Biotinyl-5'-AMP + Apo-[carboxylase] <=> AMP + Holo-[carboxylase] (R05145, EC 6.3.4.10, 6.3.4.11, 6.3.4.15, 6.3.4.9). Catalysed by biotin---protein ligase: HLCS.
* HCO3- <=> CO2. HCO3- + H+ <=> CO2 + H2O (R10092, EC 4.2.1.1). Catalysed by carbonic anhydrase: CA14 (109372284), CA5A (109378253), CA6 (109381249), CA12 (109387098), 109387575, 109387576, CA7 (109388625), CA8 (109392565), CA9 (109393742), CA5B (109395382); carbonic anhydrase 4: CA4 (109379780).
* Starch <=> alpha-D-Glucose. Starch + H2O <=> D-Glucose + Starch (R01790, EC 3.2.1.3). Catalysed by maltase-glucoamylase: MGAM2, MGAM.
* Starch <=> Dextrin. Starch <=> Dextrin + Maltose (R02112, EC 3.2.1.1). Catalysed by alpha-amylase: 109378527.
* Maltodextrin <=> Maltose. Maltodextrin + H2O <=> Maltose (R11262, EC 3.2.1.1). Catalysed by alpha-amylase: 109378527.
* Maltose <=> D-Glucose. Maltose + H2O <=> 2 D-Glucose (R00028, EC 3.2.1.20). Catalysed by maltase-glucoamylase: MGAM2, MGAM; lysosomal alpha-glucosidase: 109373269, GAA; neutral alpha-glucosidase C: GANC.
* S-Adenosyl-L-homocysteine <=> S-Adenosyl-L-methionine. S-Adenosyl-L-methionine + Glycine <=> S-Adenosyl-L-homocysteine + Sarcosine (R00367, EC 2.1.1.20). Catalysed by glycine N-methyltransferase: GNMT (109382878).
* 6-Pyruvoyltetrahydropterin <=> 6-Lactoyl-5,6,7,8-tetrahydropterin. 6-Lactoyl-5,6,7,8-tetrahydropterin + NADP+ <=> 6-Pyruvoyltetrahydropterin + NADPH + H+ (R04285, EC 1.1.1.184, 1.1.1.21). Catalysed by aldehyde reductase: AKR1B1; carbonyl reductase 1: CBR1 (109391219).
* 6-Lactoyl-5,6,7,8-tetrahydropterin <=> Tetrahydrobiopterin. Tetrahydrobiopterin + NADP+ <=> 6-Lactoyl-5,6,7,8-tetrahydropterin + NADPH + H+ (R01813, EC 1.1.1.153). Catalysed by sepiapterin reductase: SPR.
* Tetrahydrobiopterin <=> Dihydrobiopterin. Dihydrobiopterin + NADH + H+ <=> Tetrahydrobiopterin + NAD+ (R01793, EC 1.5.1.34). Catalysed by dihydropteridine reductase: 109377429.
* 7,8-Dihydrobiopterin <=> Sepiapterin. 7,8-Dihydrobiopterin + NADP+ <=> Sepiapterin + NADPH + H+ (R02975, EC 1.1.1.153, 1.1.1.184). Catalysed by sepiapterin reductase: SPR; carbonyl reductase 1: CBR1.
* Tetrahydrobiopterin <=> Dihydrobiopterin. Dihydrobiopterin + NADPH + H+ <=> Tetrahydrobiopterin + NADP+ (R01794, EC 1.5.1.34). Catalysed by dihydropteridine reductase: 109377429.
* Tetrahydrobiopterin <=> 4a-Hydroxytetrahydrobiopterin. L-Phenylalanine + Tetrahydrobiopterin + Oxygen <=> L-Tyrosine + 4a-Hydroxytetrahydrobiopterin (R07211, EC 1.14.16.1). Catalysed by phenylalanine-4-hydroxylase: PAH.
* 4a-Hydroxytetrahydrobiopterin <=> Dihydrobiopterin. 4a-Hydroxytetrahydrobiopterin <=> Dihydrobiopterin + H2O (R04734, EC 4.2.1.96). Catalysed by 4a-hydroxytetrahydrobiopterin dehydratase: PCBD1 (109371864), PCBD2 (109382558).
* Tetrahydrobiopterin <=> 4a-Hydroxytetrahydrobiopterin. L-Tyrosine + Tetrahydrobiopterin + Oxygen <=> 3,4-Dihydroxy-L-phenylalanine + 4a-Hydroxytetrahydrobiopterin (R07212, EC 1.14.16.2). Catalysed by tyrosine 3-monooxygenase: TH.
* Tetrahydrobiopterin <=> 4a-Hydroxytetrahydrobiopterin. L-Tryptophan + Tetrahydrobiopterin + Oxygen <=> 5-Hydroxy-L-tryptophan + 4a-Hydroxytetrahydrobiopterin (R07213, EC 1.14.16.4). Catalysed by tryptophan 5-monooxygenase: TPH2, TPH1.
* Tetrahydrobiopterin <=> 6-(1'-Hydroxy-2'-oxopropyl)-tetrahydropterin. Tetrahydrobiopterin + NADP+ <=> 6-(1'-Hydroxy-2'-oxopropyl)-tetrahydropterin + NADPH + H+ (R11764, EC 1.1.1.21). Catalysed by aldehyde reductase: AKR1B1.
* 6-(1'-Hydroxy-2'-oxopropyl)-tetrahydropterin <=> 6-Pyruvoyltetrahydropterin. 6-(1'-Hydroxy-2'-oxopropyl)-tetrahydropterin + NADP+ <=> 6-Pyruvoyltetrahydropterin + NADPH + H+ (R11763, EC 1.1.1.153, 1.1.1.213). Catalysed by sepiapterin reductase: SPR; aldo-keto reductase family 1 member C3: 109378613.
* Tetrahydrobiopterin <=> 7,8-Dihydrobiopterin. Tetrahydrobiopterin + NADP+ <=> 7,8-Dihydrobiopterin + NADPH + H+ (R11765, EC 1.5.1.3). Catalysed by dihydrofolate reductase: DHFR.
* Naringenin <=> Naringenin 7-O-beta-D-glucoside. Naringenin 7-O-beta-D-glucoside + H2O <=> Naringenin + beta-D-Glucose (R13081, EC 3.2.1.21). Catalysed by beta-glucosidase: 109382696.
* N-Acetylneuraminate <=> N-Acetyl-D-mannosamine. N-Acetylneuraminate <=> N-Acetyl-D-mannosamine + Pyruvate (R01811, EC 4.1.3.3). Catalysed by N-acetylneuraminate lyase: NPL (109379098).
* Tyramine <=> 4-Hydroxyphenylacetaldehyde. Tyramine + H2O + Oxygen <=> 4-Hydroxyphenylacetaldehyde + Ammonia + Hydrogen peroxide (R02382, EC 1.4.3.21, 1.4.3.4). Catalysed by monoamine oxidase: MAOB, MAOA; primary-amine oxidase: 109395732, AOC2, AOC3.
* Very-long-chain acyl-CoA <=> Very-long-chain trans-2,3-dehydroacyl-CoA. Very-long-chain acyl-CoA + NADP+ <=> Very-long-chain trans-2,3-dehydroacyl-CoA + NADPH + H+ (R10828, EC 1.3.1.93). Catalysed by very-long-chain enoyl-CoA reductase: TECR (109394266).
* 1,3-Diaminopropane <=> 3-Aminopropanal. 1,3-Diaminopropane + Oxygen + H2O <=> 3-Aminopropanal + Ammonia + Hydrogen peroxide (R03139, EC 1.4.3.21). Catalysed by primary-amine oxidase: 109395732, AOC2, AOC3.
* (S)-4-Hydroxymandelonitrile <=> Dhurrin. Dhurrin + H2O <=> (S)-4-Hydroxymandelonitrile + beta-D-Glucose (R10035, EC 3.2.1.21). Catalysed by beta-glucosidase: 109382696.
* Sphinganine <=> Sphinganine 1-phosphate. ATP + Sphinganine <=> ADP + Sphinganine 1-phosphate (R02976, EC 2.7.1.91). Catalysed by sphingosine kinase: SPHK1, SPHK2.
* Sphinganine 1-phosphate <=> Ethanolamine phosphate. Sphinganine 1-phosphate <=> Ethanolamine phosphate + Hexadecanal (R02464, EC 4.1.2.27). Catalysed by sphinganine-1-phosphate aldolase: SGPL1.
* Ethanolamine phosphate <=> Acetaldehyde. Ethanolamine phosphate + H2O <=> Acetaldehyde + Ammonia + Orthophosphate (R00748, EC 4.2.3.2). Catalysed by ethanolamine-phosphate phospho-lyase: ETNPPL (109379489).
* Sphinganine <=> Dihydroceramide. Dihydroceramide + H2O <=> Fatty acid + Sphinganine (R06518, EC 3.5.1.23). Catalysed by dihydroceramidase: ACER3 (109386338); acid ceramidase: ASAH1; neutral ceramidase: ASAH2.
* Sphinganine <=> Sphinganine 1-phosphate. Sphinganine 1-phosphate + H2O <=> Sphinganine + Orthophosphate (R06520, EC 3.1.3.4). Catalysed by phospholipid phosphatase: PLPP3, PLPP1, PLPP2; sphingosine-1-phosphate phosphatase 1: SGPP1 (109375914); sphingosine-1-phosphate phosphotase 2: SGPP2 (109396189).
* Phytosphingosine <=> Phytoceramide. Phytoceramide + H2O <=> Fatty acid + Phytosphingosine (R06528, EC 3.5.1.23). Catalysed by acid ceramidase: ASAH1; neutral ceramidase: ASAH2.
* N-Acylsphingosine <=> Ceramide 1-phosphate. ATP + N-Acylsphingosine <=> ADP + Ceramide 1-phosphate (R01495, EC 2.7.1.138). Catalysed by ceramide kinase: CERK (109387642).
* N-Acylsphingosine <=> Sphingosine. Acyl-CoA + Sphingosine <=> CoA + N-Acylsphingosine (R01496, EC 2.3.1.291, 2.3.1.297, 2.3.1.298, 2.3.1.299). Catalysed by sphingoid base N-stearoyltransferase: CERS1; sphingoid base N-palmitoyltransferase: CERS6, CERS5; very-long-chain ceramide synthase: CERS2, CERS4; very-long-chain ceramide synthase / ultra-long-chain ceramide synthase: CERS3.
* Sphingosine <=> Psychosine. UDP-alpha-D-galactose + Sphingosine <=> UDP + Psychosine (R01928, EC 2.4.1.47). Catalysed by ceramide galactosyltransferase: UGT8.
* Sphingosine <=> Sphingosine 1-phosphate. Sphingosine 1-phosphate + H2O <=> Sphingosine + Orthophosphate (R06521, EC 3.1.3.4). Catalysed by phospholipid phosphatase: PLPP3, PLPP1, PLPP2; sphingosine-1-phosphate phosphatase 1: SGPP1; sphingosine-1-phosphate phosphotase 2: SGPP2.
* Sphingosine <=> Psychosine. Psychosine + H2O <=> D-Galactose + Sphingosine (R13179, EC 3.2.1.46). Catalysed by galactosylceramidase: GALC (109382678).
* N-Acylsphingosine <=> Glucosylceramide. Glucosylceramide + H2O <=> D-Glucose + N-Acylsphingosine (R01498, EC 3.2.1.45). Catalysed by glucosylceramidase: GBA1 (109393409); non-lysosomal glucosylceramidase: GBA2 (109393754).
* N-Acylsphingosine <=> Sphingomyelin. Sphingomyelin + H2O <=> N-Acylsphingosine + Choline phosphate (R02541, EC 3.1.4.12). Catalysed by sphingomyelin phosphodiesterase: SMPD1 (109376525); sphingomyelin phosphodiesterase 2: SMPD2 (109391424); sphingomyelin phosphodiesterase 3: SMPD3 (109389457); sphingomyelin phosphodiesterase 4: SMPD4 (109376231); ectonucleotide pyrophosphatase/phosphodiesterase family member 7: ENPP7 (109383646), 109392110.
* N-Acylsphingosine <=> Galactosylceramide. Galactosylceramide + H2O <=> D-Galactose + N-Acylsphingosine (R03617, EC 3.2.1.46). Catalysed by galactosylceramidase: GALC.
* Galactosylceramide <=> GM4. Galactosylceramide + N-Acetylneuraminate <=> GM4 + H2O (R04018, EC 3.2.1.18). Catalysed by sialidase-1: NEU1 (109373046); sialidase-2/3/4: NEU2 (109373997), NEU4 (109374166), NEU3 (109386369).
* Galactosylceramide <=> Sulfatide. Sulfatide + H2O <=> Galactosylceramide + Sulfate (R04856, EC 3.1.6.8). Catalysed by arylsulfatase A: ARSA (109396602).
* N-Acylsphingosine <=> Ceramide 1-phosphate. Ceramide 1-phosphate + H2O <=> N-Acylsphingosine + Orthophosphate (R06522, EC 3.1.3.4). Catalysed by phospholipid phosphatase: PLPP3, PLPP1, PLPP2; sphingosine-1-phosphate phosphatase 1: SGPP1; sphingosine-1-phosphate phosphotase 2: SGPP2.
* N-Acylsphingosine <=> Sphingomyelin. N-Acylsphingosine + Phosphatidylcholine <=> Sphingomyelin + 1,2-Diacyl-sn-glycerol (R08969, EC 2.7.8.27). Catalysed by sphingomyelin synthase / ceramide phosphoethanolamine synthase / phosphatidylethanolamine phospholipase C: SGMS2 (109379483), SGMS1 (109387531).
* S-(Hydroxymethyl)glutathione <=> S-Formylglutathione. S-(Hydroxymethyl)glutathione + NAD+ <=> S-Formylglutathione + NADH + H+ (R06983, EC 1.1.1.284). Catalysed by S-(hydroxymethyl)glutathione dehydrogenase / alcohol dehydrogenase: ADH5.
* S-Formylglutathione <=> Formate. S-Formylglutathione + H2O <=> Formate + Glutathione (R00527, EC 3.1.2.12). Catalysed by S-formylglutathione hydrolase: ESD (109388322).
* (GlcNAc)2 (Man)5 (Asn)1 <=> (GlcNAc)3 (Man)5 (Asn)1. UDP-N-acetyl-D-glucosamine + G00012 <=> UDP + G00013 (R05983, EC 2.4.1.101). Catalysed by alpha-1,3-mannosyl-glycoprotein beta-1,2-N-acetylglucosaminyltransferase: MGAT1 (109392782).
* (GalNAc)2 (GlcA)1 (S)2 <=> DWA-2. G12336 + H2O <=> DWA-2 + N-Acetylgalactosamine 4-sulfate (R07825, EC 3.2.1.35). Catalysed by hyaluronoglucosaminidase: SPAM1, HYAL4, HYAL3, HYAL2, HYAL1.
* Molybdoenzyme molybdenum cofactor <=> Thio-molybdenum cofactor. Molybdoenzyme molybdenum cofactor + L-Cysteine + Reduced acceptor + H+ <=> Thio-molybdenum cofactor + L-Alanine + H2O + Acceptor (R11583, EC 2.8.1.9). Catalysed by molybdenum cofactor sulfurtransferase: MOCOS (109380405).
* Dopamine <=> 3,4-Dihydroxyphenylacetaldehyde. Dopamine + H2O + Oxygen <=> 3,4-Dihydroxyphenylacetaldehyde + Ammonia + Hydrogen peroxide (R04300, EC 1.4.3.21, 1.4.3.4). Catalysed by monoamine oxidase: MAOB, MAOA; primary-amine oxidase: 109395732, AOC2, AOC3.
